Glycerolipid metabolism in [Ruminococcus] lactaris
Subsystem of Ruminococcus_lactaris (ChildrenGutMicrobialGEMs), a genome-scale metabolic model of [Ruminococcus] lactaris. It holds 3 reactions.

- NAD + Glycerol <=> H+ + NADH + D-Glyceraldehyde in the cyrosol. Glycerol:NAD+ oxidoreductase (EC 1.1.1.-), no gene assigned.
- H2O + NAD + D-Glyceraldehyde => 2 H+ + NADH + Glycerate in the cyrosol. D-Glyceraldehyde:NAD+ oxidoreductase (EC 1.2.1.3), no gene assigned.
- ATP + Glycerol <=> ADP + Glycerol-3-phosphate in the cyrosol. ATP:glycerol 3-phosphotransferase (EC 2.7.1.30), no gene assigned.